A KEGG organism pathway
Organism: Pseudonocardia sp. HH130629-09 (Prokaryotes > Bacteria > Actinomycetota > Pseudonocardia)
Projected from a reference pathway through KEGG orthologs, so not all of it need apply to this organism.

Reaction sequence 1:
Step 1: 5-Phospho-alpha-D-ribose 1-diphosphate <=> 1-(5-Phospho-D-ribosyl)-ATP. 1-(5-Phospho-D-ribosyl)-ATP + Diphosphate <=> ATP + 5-Phospho-alpha-D-ribose 1-diphosphate (R01071, EC 2.4.2.17). Catalysed by ATP phosphoribosyltransferase: XF36_10310.
Step 2: 1-(5-Phospho-D-ribosyl)-ATP => Phosphoribosyl-AMP. 1-(5-Phospho-D-ribosyl)-ATP + H2O <=> Phosphoribosyl-AMP + Diphosphate (R04035, EC 3.6.1.31). Catalysed by phosphoribosyl-ATP pyrophosphohydrolase: hisE (XF36_10305).
Step 3: Phosphoribosyl-AMP => 5-(5-Phospho-D-ribosylaminoformimino)-1-(5-phosphoribosyl)-imidazole-4-carboxamide. Phosphoribosyl-AMP + H2O <=> 5-(5-Phospho-D-ribosylaminoformimino)-1-(5-phosphoribosyl)-imidazole-4-carboxamide (R04037, EC 3.5.4.19). Catalysed by phosphoribosyl-AMP cyclohydrolase: XF36_15450.
Step 4: 5-(5-Phospho-D-ribosylaminoformimino)-1-(5-phosphoribosyl)-imidazole-4-carboxamide <=> N-(5'-Phospho-D-1'-ribulosylformimino)-5-amino-1-(5''-phospho-D-ribosyl)-4-imidazolecarboxamide (R04640, EC 5.3.1.16). Catalysed by phosphoribosyl isomerase A: XF36_15460.
Step 5: N-(5'-Phospho-D-1'-ribulosylformimino)-5-amino-1-(5''-phospho-D-ribosyl)-4-imidazolecarboxamide => D-erythro-1-(Imidazol-4-yl)glycerol 3-phosphate. N-(5'-Phospho-D-1'-ribulosylformimino)-5-amino-1-(5''-phospho-D-ribosyl)-4-imidazolecarboxamide + L-Glutamine <=> D-erythro-1-(Imidazol-4-yl)glycerol 3-phosphate + 1-(5'-Phosphoribosyl)-5-amino-4-imidazolecarboxamide + L-Glutamate (R04558, EC 4.3.2.10). Catalysed by imidazole glycerol-phosphate synthase subunit HisF: XF36_15455; imidazole glycerol-phosphate synthase subunit HisH: XF36_15470.
Step 6: D-erythro-1-(Imidazol-4-yl)glycerol 3-phosphate => 3-(Imidazol-4-yl)-2-oxopropyl phosphate. D-erythro-1-(Imidazol-4-yl)glycerol 3-phosphate <=> 3-(Imidazol-4-yl)-2-oxopropyl phosphate + H2O (R03457, EC 4.2.1.19). Catalysed by imidazoleglycerol-phosphate dehydratase: XF36_15515.
Step 7: 3-(Imidazol-4-yl)-2-oxopropyl phosphate <=> L-Histidinol phosphate. L-Histidinol phosphate + 2-Oxoglutarate <=> 3-(Imidazol-4-yl)-2-oxopropyl phosphate + L-Glutamate (R03243, EC 2.6.1.9). Catalysed by histidinol-phosphate aminotransferase: XF36_15070, XF36_15520, XF36_24200, XF36_18885.
Step 8: L-Histidinol phosphate => L-Histidinol. L-Histidinol phosphate + H2O <=> L-Histidinol + Orthophosphate (R03013, EC 3.1.3.15). Catalysed by histidinol-phosphatase: XF36_01960.
Step 9: L-Histidinol => L-Histidinal. L-Histidinol + NAD+ <=> L-Histidinal + NADH + H+ (R03012, EC 1.1.1.23). Catalysed by histidinol dehydrogenase: XF36_15525.
Step 10: L-Histidinal => L-Histidine. L-Histidinal + H2O + NAD+ <=> L-Histidine + NADH + H+ (R01163, EC 1.1.1.23). Catalysed by histidinol dehydrogenase: XF36_15525.

Reaction sequence 2 (genes listed for only part of it):
Step 1: L-Glutamate + L-Cysteine => gamma-L-Glutamyl-L-cysteine. Reaction R00894. No gene is listed for this step.
Step 2: New starting compound: L-Histidine => Hercynine. L-Histidine + 3 S-Adenosyl-L-methionine + H+ <=> Hercynine + 3 S-Adenosyl-L-homocysteine (R01169, EC 2.1.1.44). Catalysed by L-histidine Nalpha-methyltransferase: XF36_09105.
Step 3: gamma-L-Glutamyl-L-cysteine + Hercynine => gamma-L-Glutamyl-S-(hercyn-2-yl)-L-cysteine S-oxide. Hercynine + gamma-L-Glutamyl-L-cysteine + Oxygen <=> gamma-L-Glutamyl-S-(hercyn-2-yl)-L-cysteine S-oxide + H2O (R11013, EC 1.14.99.50). Catalysed by gamma-glutamyl hercynylcysteine S-oxide synthase: XF36_11005.
Step 4: gamma-L-Glutamyl-S-(hercyn-2-yl)-L-cysteine S-oxide => S-(Hercyn-2-yl)-L-cysteine S-oxide. gamma-L-Glutamyl-S-(hercyn-2-yl)-L-cysteine S-oxide + H2O <=> S-(Hercyn-2-yl)-L-cysteine S-oxide + L-Glutamate (R11021, EC 3.5.1.118). Catalysed by gamma-glutamyl hercynylcysteine S-oxide hydrolase: XF36_11000.
Step 5: S-(Hercyn-2-yl)-L-cysteine S-oxide => Ergothioneine. Reaction R11023. No gene is listed for this step.

Further reactions:
Imidazole-4-acetaldehyde => Imidazole-4-acetate. Imidazole-4-acetaldehyde + NAD+ + H2O <=> Imidazole-4-acetate + NADH + H+ (R04065, EC 1.2.1.3). Catalysed by aldehyde dehydrogenase (NAD+): XF36_03390, XF36_18570, XF36_23890, XF36_16195, XF36_16230, XF36_02715, XF36_26535.
N-Methylhistamine => Methylimidazole acetaldehyde. N-Methylhistamine + H2O + Oxygen <=> Methylimidazole acetaldehyde + Ammonia + Hydrogen peroxide (R04674, EC 1.4.3.4). Catalysed by monoamine oxidase: XF36_16920.

The pathway described above: Histidine metabolism - Pseudonocardia sp. HH130629-09
KEGG pathway pseh00340
Class: Metabolism > Amino acid metabolism

Modules complete in this genome:
Histidine biosynthesis, PRPP => histidine (M00026)
